A KEGG organism pathway
Organism: Staphylococcus aureus subsp. aureus ED98 (Prokaryotes > Bacteria > Bacilli > Staphylococcus)
The steps and any description are KEGG's general ones. This genome's genes are matched to them by orthology.

Genes
- SAAV_2479: L-cystine transport system substrate-binding protein [K02424]
- rpoD (SAAV_1553): RNA polymerase primary sigma factor [K03086]

Name of this pathway: Flagellar assembly - Staphylococcus aureus subsp. aureus ED98
KEGG pathway sad02040
Class: Cellular Processes > Cell motility
